One subsystem of RA9 (SystemsBioinformatics/pub-data), a genome-scale metabolic model of Pseudomonas putida KT2440: 4 reactions and 4 genes.

reaction | equation | compartment | EC | gene rule | PMID
NADH:ubiquinone oxidoreductase;NADH:ubiquinone oxidoreductase (internal);NADH:ubiquinone oxidoreductase 1 (external);NADH:ubiquinone oxidoreductase 2 (external) | NADH + H+ + UQ → NAD+ + UQH2 | system | 1.6.5.9 | PP_0626 | -
aldehyde dehydrogenase;4-trimethylaminobutyraldehyde dehydrogenase;aldehyde:NAD+ oxidoreductase | Aldehydes + NAD+ + H2O → Carboxylates + NADH + 2 H+ | system | 1.2.1.3 | PP_5120 or PP_5372 | -
aldehyde:NADP+ oxidoreductase;aldehyde dehydrogenase | Aldehydes + NADP+ + H2O → Carboxylates + NADPH + 2 H+ | system | 1.2.1.4 | PP_5372 | -
NAD kinase;NAD(+) kinase | ATP + NAD+ → ADP + NADP+ + H+ | system | 2.7.1.23 | PP_2012 | -

Subsystem: NAD/NADP-NADH/NADPH mitochondrial interconversion (yeast)